bin7.mdl (vicru93/Community-scale-metabolic-modelling-in-AD): Nitrogen metabolism
Organism: an organism or community that the file does not name
3 reactions.
The model file names no subsystems; reactions are grouped by the subsystem or pathway that their identifiers have in BiGG, VMH, KEGG or MetaCyc, so a group may be only a fragment of its pathway.

reaction | equation | compartment | EC | gene rule | PMID
rxn05064_c0: carbamate hydro-lyase | 2 H+ + Carbamate => CO2 + NH3 | cytosol | 4.2.1.104, 3.5.1.110 | - | -
rxn13648_c0: nitrite Reductase (Menaquinole-8, periplasm) | 2 H2O + NH3 + 3 Menaquinone 8 => 2 H+ + Nitrite + 3 Menaquinol 8 | cytosol | - | - | -
rxn13647_c0: nitrite Reductase (Ubiquinole-8, periplasm) | Nitrite + 2 H+ + 3 Ubiquinol-8 => 2 H2O + NH3 + 3 Ubiquinone-8 | cytosol | - | - | -